Phosphatidylethanolamine Biosynthesis PE(15:0/22:4(7Z,10Z,13Z,16Z)) (SMP0071363, PW072379)

Organism: Mus musculus
Category: Metabolite Pathway / Metabolic
Propagated by homology from PW016009

Reactions and transport:
1. PC(15:0/22:4(7Z,10Z,13Z,16Z)) + L-Serine => Choline + PS(15:0/22:4(7Z,10Z,13Z,16Z)); enzyme: Phosphatidylserine synthase 1 (Ptdss1); EC 2.7.8.-
2. Transport: PS(15:0/22:4(7Z,10Z,13Z,16Z)) [Endoplasmic Reticulum Membrane] => PS(15:0/22:4(7Z,10Z,13Z,16Z)) [Mitochondrial Inner Membrane]
3. PS(15:0/22:4(7Z,10Z,13Z,16Z)) => PE(15:0/22:4(7Z,10Z,13Z,16Z)) + Carbon dioxide; enzyme: Phosphatidylserine decarboxylase proenzyme, mitochondrial (Pisd)
4. Transport: PE(15:0/22:4(7Z,10Z,13Z,16Z)) [Endoplasmic Reticulum Membrane] => PE(15:0/22:4(7Z,10Z,13Z,16Z)) [Mitochondrial Inner Membrane]
5. Ethanolamine + Adenosine triphosphate => Adenosine diphosphate + Hydrogen Ion + O-Phosphoethanolamine; enzyme: Choline kinase alpha (Chka); EC 2.7.1.82
6. Cytidine triphosphate + O-Phosphoethanolamine => CDP-Ethanolamine + Pyrophosphate; enzyme: Ethanolamine-phosphate cytidylyltransferase (Pcyt2); EC 2.7.7.14
7. CDP-Ethanolamine + DG(15:0/22:4(7Z,10Z,13Z,16Z)/0:0) => Cytidine monophosphate + PE(15:0/22:4(7Z,10Z,13Z,16Z)); enzyme: Choline/ethanolaminephosphotransferase 1 (Cept1)

Linked pathways:
Phosphatidylcholine Biosynthesis via PC(15:0/22:4(7Z,10Z,13Z,16Z))

Proteins:
Phosphatidylserine synthase 1 (Ptdss1, Q99LH2); Ethanolamine-phosphate cytidylyltransferase (Pcyt2, Q922E4); Choline kinase alpha (Chka, O54804); Choline/ethanolaminephosphotransferase 1 (Cept1, Q8BGS7); Phosphatidylserine decarboxylase proenzyme, mitochondrial (Pisd, Q8BSF4)

Metabolites:
Adenosine diphosphate; Adenosine triphosphate; CDP-Ethanolamine; Carbon dioxide; Choline; Cytidine monophosphate; Cytidine triphosphate; DG(15:0/22:4(7Z,10Z,13Z,16Z)/0:0); Ethanolamine; Hydrogen Ion; L-Serine; O-Phosphoethanolamine; PC(15:0/22:4(7Z,10Z,13Z,16Z)); PE(15:0/22:4(7Z,10Z,13Z,16Z)); PS(15:0/22:4(7Z,10Z,13Z,16Z)); Pyrophosphate

Description:
Phosphatidylethanolamines (PE) are a class of phospholipids that incorporate a phosphoric acid headgroup into a diacylglycerol backbone. They are the second most abundant phospholipid in eukaryotic cell membranes, and contrary to phosphatidylcholine, it is concentrated with phosphatidylserine in the cell membrane's inner leaflet. In the visualization, all enzymes that are dark green in colour are membrane-localized. The first pathway synthesizes phosphatidylethanolamine from ethanolamine via the Kennedy pathway. First, the cytosol-localized enzyme choline/ethanolamine kinase catalyzes the conversion of choline into phosphocholine. Second, choline-phosphate cytidylyltransferase, localized to the endoplasmic reticulum membrane, catalyzes the conversion of phosphocholine to CDP-choline. Last, choline/ethanolaminephosphotransferase catalyzes phosphatidylcholine biosynthesis from CDP-choline. It requires either magnesium or manganese ions as cofactors. Phosphatidylethanolamine is also synthesized from phosphatidylserine at the mitochondrial inner membrane by phosphatidylserine decarboxylase. Phosphatidylserine, itself, is synthesized using a base-exchange reaction with phosphatidylcholine. This reaction is catalyzed by phosphatidylserine synthase which is located in the endoplasmic reticulum membrane.

References:
PMID 19468303, PMID 15489334, PMID 15161093, PMID 21183079, PMID 10432300, PMID 16141072, PMID 6862014